ecYeast9_PRESTO (HanhanXioyoge/ECOMAP): Transport (part 38 of 39)
Organism: Saccharomyces cerevisiae S288C
5260 reactions and 573 genes.
The model file names no subsystems; reactions are grouped by the subsystem or pathway that their identifiers have in BiGG, VMH, KEGG or MetaCyc, so a group may be only a fragment of its pathway.

reaction | equation | compartment | EC | gene rule | PMID
r_1766: farnesyl diphosphate transport | farnesyl diphosphate [cytoplasm] => farnesyl diphosphate [mitochondrion] | several | - | - | -
r_1766_REV: farnesyl diphosphate transport (reversible) | farnesyl diphosphate [mitochondrion] => farnesyl diphosphate [cytoplasm] | several | - | - | -
r_4604: farnesyl diphosphate transport | farnesyl diphosphate [cytoplasm] => farnesyl diphosphate [lipid particle] | several | - | - | -
r_4604_REV: farnesyl diphosphate transport (reversible) | farnesyl diphosphate [lipid particle] => farnesyl diphosphate [cytoplasm] | several | - | - | -
r_1816: glyoxylate transport | glyoxylate [cytoplasm] + 1.47462 prot_P53943 [cytoplasm] => glyoxylate [extracellular] | several | - | AQR1 | -
r_1816_REV: glyoxylate transport (reversible) | glyoxylate [extracellular] + 1.47462 prot_P53943 [cytoplasm] => glyoxylate [cytoplasm] | several | - | AQR1 | -
r_1817: glyoxylate transport | glyoxylate [cytoplasm] => glyoxylate [peroxisome] | several | - | - | -
r_1817_REV: glyoxylate transport (reversible) | glyoxylate [peroxisome] => glyoxylate [cytoplasm] | several | - | - | -
r_1842: hypoxanthine transport | hypoxanthine [extracellular] => hypoxanthine [cytoplasm] | several | - | - | -
r_1842_REV: hypoxanthine transport (reversible) | hypoxanthine [cytoplasm] => hypoxanthine [extracellular] | several | - | - | -
r_1844: indole-3-acetaldehyde transport | indol-3-ylacetaldehyde [cytoplasm] => indol-3-ylacetaldehyde [mitochondrion] | several | - | - | -
r_1844_REV: indole-3-acetaldehyde transport (reversible) | indol-3-ylacetaldehyde [mitochondrion] => indol-3-ylacetaldehyde [cytoplasm] | several | - | - | -
r_1845: indole-3-acetaldehyde transport | indol-3-ylacetaldehyde [cytoplasm] => indol-3-ylacetaldehyde [extracellular] | several | - | - | -
r_1845_REV: indole-3-acetaldehyde transport (reversible) | indol-3-ylacetaldehyde [extracellular] => indol-3-ylacetaldehyde [cytoplasm] | several | - | - | -
r_1876: L-arabinitol transport | L-arabinitol [extracellular] => L-arabinitol [cytoplasm] | several | - | - | -
r_1876_REV: L-arabinitol transport (reversible) | L-arabinitol [cytoplasm] => L-arabinitol [extracellular] | several | - | - | -
r_1877_EXP_1: L-arabinoase transport | L-arabinose [extracellular] + 1.41678 prot_P39004 [cytoplasm] => L-arabinose [cytoplasm] | several | - | HXT7 | -
r_1877_REV_EXP_1: L-arabinoase transport (reversible) | L-arabinose [cytoplasm] + 1.41678 prot_P39004 [cytoplasm] => L-arabinose [extracellular] | several | - | HXT7 | -
r_1877_EXP_2: L-arabinoase transport | L-arabinose [extracellular] + 1.44332 prot_P32467 [cytoplasm] => L-arabinose [cytoplasm] | several | - | HXT4 | -
r_1877_REV_EXP_2: L-arabinoase transport (reversible) | L-arabinose [cytoplasm] + 1.44332 prot_P32467 [cytoplasm] => L-arabinose [extracellular] | several | - | HXT4 | -
r_1895: L-homoserine transport | L-homoserine [extracellular] => L-homoserine [cytoplasm] | several | - | - | -
r_1895_REV: L-homoserine transport (reversible) | L-homoserine [cytoplasm] => L-homoserine [extracellular] | several | - | - | -
r_1908_EXP_1: L-sorbitol transport | L-glucitol [extracellular] + 1.42121 prot_P54854 [cytoplasm] => L-glucitol [cytoplasm] | several | - | HXT15 | -
r_1908_REV_EXP_1: L-sorbitol transport (reversible) | L-glucitol [cytoplasm] + 1.42121 prot_P54854 [cytoplasm] => L-glucitol [extracellular] | several | - | HXT15 | -
r_1908_EXP_2: L-sorbitol transport | L-glucitol [extracellular] + 1.41676 prot_P39924 [cytoplasm] => L-glucitol [cytoplasm] | several | - | HXT13 | -
r_1908_REV_EXP_2: L-sorbitol transport (reversible) | L-glucitol [cytoplasm] + 1.41676 prot_P39924 [cytoplasm] => L-glucitol [extracellular] | several | - | HXT13 | -
r_1908_EXP_3: L-sorbitol transport | L-glucitol [extracellular] + 1.42096 prot_P47185 [cytoplasm] => L-glucitol [cytoplasm] | several | - | HXT16 | -
r_1908_REV_EXP_3: L-sorbitol transport (reversible) | L-glucitol [cytoplasm] + 1.42096 prot_P47185 [cytoplasm] => L-glucitol [extracellular] | several | - | HXT16 | -
r_1908_EXP_4: L-sorbitol transport | L-glucitol [extracellular] + 1.41888 prot_P53631 [cytoplasm] => L-glucitol [cytoplasm] | several | - | HXT17 | -
r_1908_REV_EXP_4: L-sorbitol transport (reversible) | L-glucitol [cytoplasm] + 1.41888 prot_P53631 [cytoplasm] => L-glucitol [extracellular] | several | - | HXT17 | -
r_1910_EXP_1: L-sorbose transport | L-sorbose [extracellular] + 1.42121 prot_P54854 [cytoplasm] => L-sorbose [cytoplasm] | several | - | HXT15 | -
r_1910_REV_EXP_1: L-sorbose transport (reversible) | L-sorbose [cytoplasm] + 1.42121 prot_P54854 [cytoplasm] => L-sorbose [extracellular] | several | - | HXT15 | -
r_1910_EXP_10: L-sorbose transport | L-sorbose [extracellular] + 1.41956 prot_P40885 [cytoplasm] => L-sorbose [cytoplasm] | several | - | HXT9 | -
r_1910_REV_EXP_10: L-sorbose transport (reversible) | L-sorbose [cytoplasm] + 1.41956 prot_P40885 [cytoplasm] => L-sorbose [extracellular] | several | - | HXT9 | -
r_1910_EXP_11: L-sorbose transport | L-sorbose [extracellular] + 1.42096 prot_P47185 [cytoplasm] => L-sorbose [cytoplasm] | several | - | HXT16 | -
r_1910_REV_EXP_11: L-sorbose transport (reversible) | L-sorbose [cytoplasm] + 1.42096 prot_P47185 [cytoplasm] => L-sorbose [extracellular] | several | - | HXT16 | -
r_1910_EXP_12: L-sorbose transport | L-sorbose [extracellular] + 1.41888 prot_P53631 [cytoplasm] => L-sorbose [cytoplasm] | several | - | HXT17 | -
r_1910_REV_EXP_12: L-sorbose transport (reversible) | L-sorbose [cytoplasm] + 1.41888 prot_P53631 [cytoplasm] => L-sorbose [extracellular] | several | - | HXT17 | -
r_1910_EXP_13: L-sorbose transport | L-sorbose [extracellular] + 1.41673 prot_P54862 [cytoplasm] => L-sorbose [cytoplasm] | several | - | HXT11 | -
r_1910_REV_EXP_13: L-sorbose transport (reversible) | L-sorbose [cytoplasm] + 1.41673 prot_P54862 [cytoplasm] => L-sorbose [extracellular] | several | - | HXT11 | -
r_1910_EXP_2: L-sorbose transport | L-sorbose [extracellular] + 1.41678 prot_P39004 [cytoplasm] => L-sorbose [cytoplasm] | several | - | HXT7 | -
r_1910_REV_EXP_2: L-sorbose transport (reversible) | L-sorbose [cytoplasm] + 1.41678 prot_P39004 [cytoplasm] => L-sorbose [extracellular] | several | - | HXT7 | -
r_1910_EXP_3: L-sorbose transport | L-sorbose [extracellular] + 1.4161 prot_P39003 [cytoplasm] => L-sorbose [cytoplasm] | several | - | HXT6 | -
r_1910_REV_EXP_3: L-sorbose transport (reversible) | L-sorbose [cytoplasm] + 1.4161 prot_P39003 [cytoplasm] => L-sorbose [extracellular] | several | - | HXT6 | -
r_1910_EXP_4: L-sorbose transport | L-sorbose [extracellular] + 1.41278 prot_P32466 [cytoplasm] => L-sorbose [cytoplasm] | several | - | HXT3 | -
r_1910_REV_EXP_4: L-sorbose transport (reversible) | L-sorbose [cytoplasm] + 1.41278 prot_P32466 [cytoplasm] => L-sorbose [extracellular] | several | - | HXT3 | -
r_1910_EXP_5: L-sorbose transport | L-sorbose [extracellular] + 1.41676 prot_P39924 [cytoplasm] => L-sorbose [cytoplasm] | several | - | HXT13 | -
r_1910_REV_EXP_5: L-sorbose transport (reversible) | L-sorbose [cytoplasm] + 1.41676 prot_P39924 [cytoplasm] => L-sorbose [extracellular] | several | - | HXT13 | -
r_1910_EXP_6: L-sorbose transport | L-sorbose [extracellular] + 1.36996 prot_P43581 [cytoplasm] => L-sorbose [cytoplasm] | several | - | HXT10 | -
r_1910_REV_EXP_6: L-sorbose transport (reversible) | L-sorbose [cytoplasm] + 1.36996 prot_P43581 [cytoplasm] => L-sorbose [extracellular] | several | - | HXT10 | -
r_1910_EXP_7: L-sorbose transport | L-sorbose [extracellular] + 1.44332 prot_P32467 [cytoplasm] => L-sorbose [cytoplasm] | several | - | HXT4 | -
r_1910_REV_EXP_7: L-sorbose transport (reversible) | L-sorbose [cytoplasm] + 1.44332 prot_P32467 [cytoplasm] => L-sorbose [extracellular] | several | - | HXT4 | -
r_1910_EXP_8: L-sorbose transport | L-sorbose [extracellular] + 1.49618 prot_P38695 [cytoplasm] => L-sorbose [cytoplasm] | several | - | HXT5 | -
r_1910_REV_EXP_8: L-sorbose transport (reversible) | L-sorbose [cytoplasm] + 1.49618 prot_P38695 [cytoplasm] => L-sorbose [extracellular] | several | - | HXT5 | -
r_1910_EXP_9: L-sorbose transport | L-sorbose [extracellular] + 1.4339 prot_P40886 [cytoplasm] => L-sorbose [cytoplasm] | several | - | HXT8 | -
r_1910_REV_EXP_9: L-sorbose transport (reversible) | L-sorbose [cytoplasm] + 1.4339 prot_P40886 [cytoplasm] => L-sorbose [extracellular] | several | - | HXT8 | -
r_2002: phenylacetaldehyde transport | phenylacetaldehyde [cytoplasm] => phenylacetaldehyde [extracellular] | several | - | - | -
r_2002_REV: phenylacetaldehyde transport (reversible) | phenylacetaldehyde [extracellular] => phenylacetaldehyde [cytoplasm] | several | - | - | -
r_2003: phenylacetaldehyde transport | phenylacetaldehyde [cytoplasm] => phenylacetaldehyde [mitochondrion] | several | - | - | -
r_2003_REV: phenylacetaldehyde transport (reversible) | phenylacetaldehyde [mitochondrion] => phenylacetaldehyde [cytoplasm] | several | - | - | -
r_2022: protoporphyrinogen IX transport | protoporphyrinogen [cytoplasm] => protoporphyrinogen [mitochondrion] | several | - | - | -
r_2022_REV: protoporphyrinogen IX transport (reversible) | protoporphyrinogen [mitochondrion] => protoporphyrinogen [cytoplasm] | several | - | - | -
r_2023: PRPP transport | PRPP [cytoplasm] => PRPP [mitochondrion] | several | - | - | -
r_2023_REV: PRPP transport (reversible) | PRPP [mitochondrion] => PRPP [cytoplasm] | several | - | - | -
r_2036: quinolinate transport | quinolinate [cytoplasm] => quinolinate [mitochondrion] | several | - | - | -
r_2036_REV: quinolinate transport (reversible) | quinolinate [mitochondrion] => quinolinate [cytoplasm] | several | - | - | -
r_2037: reduced thioredoxin transport | TRX1 [cytoplasm] => TRX1 [peroxisome] | several | - | - | -
r_2037_REV: reduced thioredoxin transport (reversible) | TRX1 [peroxisome] => TRX1 [cytoplasm] | several | - | - | -
r_2053: squalene transport | squalene [cytoplasm] => squalene [endoplasmic reticulum] | several | - | - | -
r_2053_REV: squalene transport (reversible) | squalene [endoplasmic reticulum] => squalene [cytoplasm] | several | - | - | -
r_2057: succinate transport | succinate [extracellular] => succinate [cytoplasm] | several | - | - | -
r_2057_REV: succinate transport (reversible) | succinate [cytoplasm] => succinate [extracellular] | several | - | - | -
r_2075: thymidine transport | thymidine [extracellular] => thymidine [cytoplasm] | several | - | - | -
r_2075_REV: thymidine transport (reversible) | thymidine [cytoplasm] => thymidine [extracellular] | several | - | - | -
r_2079: trehalose transporter | H+ [cytoplasm] + trehalose [cytoplasm] + 1.53523 prot_P53048 [cytoplasm] => H+ [extracellular] + trehalose [extracellular] | several | - | MAL11 | -
r_2079_REV: trehalose transporter (reversible) | H+ [extracellular] + trehalose [extracellular] + 1.53523 prot_P53048 [cytoplasm] => H+ [cytoplasm] + trehalose [cytoplasm] | several | - | MAL11 | -
r_2080: trehalose vacuolar transport | trehalose [cytoplasm] => trehalose [vacuole] | several | - | - | -
r_2080_REV: trehalose vacuolar transport (reversible) | trehalose [vacuole] => trehalose [cytoplasm] | several | - | - | -
r_2101: xanthine transport | 9H-xanthine [extracellular] => 9H-xanthine [cytoplasm] | several | - | - | -
r_2101_REV: xanthine transport (reversible) | 9H-xanthine [cytoplasm] => 9H-xanthine [extracellular] | several | - | - | -
r_2105_EXP_1: xylitol transport | xylitol [extracellular] + 1.42121 prot_P54854 [cytoplasm] => xylitol [cytoplasm] | several | - | HXT15 | -
r_2105_REV_EXP_1: xylitol transport (reversible) | xylitol [cytoplasm] + 1.42121 prot_P54854 [cytoplasm] => xylitol [extracellular] | several | - | HXT15 | -
r_2105_EXP_2: xylitol transport | xylitol [extracellular] + 1.66841 prot_P23900 [cytoplasm] => xylitol [cytoplasm] | several | - | FPS1 | -
r_2105_REV_EXP_2: xylitol transport (reversible) | xylitol [cytoplasm] + 1.66841 prot_P23900 [cytoplasm] => xylitol [extracellular] | several | - | FPS1 | -
r_2136: 14-demethyllanosterol transport | 14-demethyllanosterol [extracellular] => 14-demethyllanosterol [cytoplasm] | several | - | - | -
r_2136_REV: 14-demethyllanosterol transport (reversible) | 14-demethyllanosterol [cytoplasm] => 14-demethyllanosterol [extracellular] | several | - | - | -
r_3514: malonyl-CoA transport, cytoplasm-ER membrane | malonyl-CoA [cytoplasm] => malonyl-CoA [endoplasmic reticulum membrane] | several | - | - | -
r_3514_REV: malonyl-CoA transport, cytoplasm-ER membrane (reversible) | malonyl-CoA [endoplasmic reticulum membrane] => malonyl-CoA [cytoplasm] | several | - | - | -
r_3541: CDP-ethanolamine transport, cytoplasm-ER membrane | CDP-ethanolamine [cytoplasm] => CDP-ethanolamine [endoplasmic reticulum membrane] | several | - | - | -
r_3541_REV: CDP-ethanolamine transport, cytoplasm-ER membrane (reversible) | CDP-ethanolamine [endoplasmic reticulum membrane] => CDP-ethanolamine [cytoplasm] | several | - | - | -
r_3542: CDP-choline transport, cytoplasm-ER membrane | CDP-choline [cytoplasm] => CDP-choline [endoplasmic reticulum membrane] | several | - | - | -
r_3542_REV: CDP-choline transport, cytoplasm-ER membrane (reversible) | CDP-choline [endoplasmic reticulum membrane] => CDP-choline [cytoplasm] | several | - | - | -
r_4154: Probable diacetyl reductase [(R)-acetoin forming] 2 (EC 1.1.1.303) | NAD [nucleus] + (R)-acetoin [nucleus] + 0.408892 prot_P39713 [cytoplasm] => H+ [cytoplasm] + diacetyl [nucleus] + NADH [nucleus] | several | 1.1.1.303 | BDH2 | -
r_4154_REV: Probable diacetyl reductase [(R)-acetoin forming] 2 (EC 1.1.1.303) (reversible) | H+ [cytoplasm] + diacetyl [nucleus] + NADH [nucleus] + 0.0113622 prot_P39713 [cytoplasm] => NAD [nucleus] + (R)-acetoin [nucleus] | several | 1.1.1.303 | BDH2 | -
r_4614_REV: (R)-acetoin transport (reversible) | H+ [nucleus] + (R)-acetoin [nucleus] => (R)-acetoin [cytoplasm] + H+ [cytoplasm] | several | - | - | -
r_4614: (R)-acetoin transport | (R)-acetoin [cytoplasm] + H+ [cytoplasm] => H+ [nucleus] + (R)-acetoin [nucleus] | several | - | - | -
r_4164: oxalate:CoA ligase (AMP-forming) | ATP [peroxisome] + CoA [peroxisome] + Oxalate [peroxisome] + 3.43005 prot_P38137 [cytoplasm] => AMP [peroxisome] + diphosphate [peroxisome] + Oxalyl-CoA [peroxisome] | several | 6.-.-.- | PCS60 | -
r_4164_REV: oxalate:CoA ligase (AMP-forming) (reversible) | AMP [peroxisome] + diphosphate [peroxisome] + Oxalyl-CoA [peroxisome] + 4.00822 prot_P38137 [cytoplasm] => ATP [peroxisome] + CoA [peroxisome] + Oxalate [peroxisome] | several | 6.-.-.- | PCS60 | -
r_4165: Glucosidase 2 subunit alpha (EC 3.2.1.84) (Alpha-glucosidase II subunit alpha) (Glucosidase II subunit alpha) (Reversal of TOR2 lethality protein 2) | H2O [endoplasmic reticulum] + G00171 [endoplasmic reticulum] + 0.2208 prot_P38138 [cytoplasm] => D-glucose [endoplasmic reticulum] + G00010 [endoplasmic reticulum] | several | 3.2.1.84 | ROT2 | -
r_4165_REV: Glucosidase 2 subunit alpha (EC 3.2.1.84) (Alpha-glucosidase II subunit alpha) (Glucosidase II subunit alpha) (Reversal of TOR2 lethality protein 2) (reversible) | D-glucose [endoplasmic reticulum] + G00010 [endoplasmic reticulum] + 0.2208 prot_P38138 [cytoplasm] => H2O [endoplasmic reticulum] + G00171 [endoplasmic reticulum] | several | 3.2.1.84 | ROT2 | -
r_4241_REV: Mannosyl-oligosaccharide glucosidase (EC 3.2.1.106) (Processing A-glucosidase I) (Glucosidase I) (reversible) | G00171 [endoplasmic reticulum] + D-glucose [endoplasmic reticulum] + 0.00175816 prot_P53008 [cytoplasm] => H2O [endoplasmic reticulum] + G00009 [endoplasmic reticulum] | several | 3.2.1.106 | CWH41 | -
r_4241: Mannosyl-oligosaccharide glucosidase (EC 3.2.1.106) (Processing A-glucosidase I) (Glucosidase I) | H2O [endoplasmic reticulum] + G00009 [endoplasmic reticulum] + 0.00175816 prot_P53008 [cytoplasm] => G00171 [endoplasmic reticulum] + D-glucose [endoplasmic reticulum] | several | 3.2.1.106 | CWH41 | -
r_4166_REV: Glucosidase 2 subunit alpha (EC 3.2.1.84) (Alpha-glucosidase II subunit alpha) (Glucosidase II subunit alpha) (Reversal of TOR2 lethality protein 2) (reversible) | D-glucose [endoplasmic reticulum] + G00011 [endoplasmic reticulum] + 0.2208 prot_P38138 [cytoplasm] => H2O [endoplasmic reticulum] + G00010 [endoplasmic reticulum] | several | 3.2.1.84 | ROT2 | -
r_4166: Glucosidase 2 subunit alpha (EC 3.2.1.84) (Alpha-glucosidase II subunit alpha) (Glucosidase II subunit alpha) (Reversal of TOR2 lethality protein 2) | H2O [endoplasmic reticulum] + G00010 [endoplasmic reticulum] + 0.2208 prot_P38138 [cytoplasm] => D-glucose [endoplasmic reticulum] + G00011 [endoplasmic reticulum] | several | 3.2.1.84 | ROT2 | -
r_4271_EXP_1: Endoplasmic reticulum mannosyl-oligosaccharide 1,2-alpha-mannosidase (EC 3.2.1.113) (ER alpha-1,2-mannosidase) (Man(9)-alpha-mannosidase) | 4 H2O [endoplasmic reticulum] + G00011 [endoplasmic reticulum] + 2.05826 prot_P32906 [cytoplasm] => G00012 [endoplasmic reticulum] + 4 D-mannose [endoplasmic reticulum] | several | 3.2.1.113, 3.2.1.- | MNS1 | -
r_4271_REV_EXP_1: Endoplasmic reticulum mannosyl-oligosaccharide 1,2-alpha-mannosidase (EC 3.2.1.113) (ER alpha-1,2-mannosidase) (Man(9)-alpha-mannosidase) (reversible) | G00012 [endoplasmic reticulum] + 4 D-mannose [endoplasmic reticulum] + 2.05826 prot_P32906 [cytoplasm] => 4 H2O [endoplasmic reticulum] + G00011 [endoplasmic reticulum] | several | 3.2.1.113, 3.2.1.- | MNS1 | -
r_4271_EXP_2: Endoplasmic reticulum mannosyl-oligosaccharide 1,2-alpha-mannosidase (EC 3.2.1.113) (ER alpha-1,2-mannosidase) (Man(9)-alpha-mannosidase) | 4 H2O [endoplasmic reticulum] + G00011 [endoplasmic reticulum] + 3.16611 prot_Q12205 [cytoplasm] => G00012 [endoplasmic reticulum] + 4 D-mannose [endoplasmic reticulum] | several | 3.2.1.113, 3.2.1.- | MNL2 | -
r_4271_REV_EXP_2: Endoplasmic reticulum mannosyl-oligosaccharide 1,2-alpha-mannosidase (EC 3.2.1.113) (ER alpha-1,2-mannosidase) (Man(9)-alpha-mannosidase) (reversible) | G00012 [endoplasmic reticulum] + 4 D-mannose [endoplasmic reticulum] + 3.16611 prot_Q12205 [cytoplasm] => 4 H2O [endoplasmic reticulum] + G00011 [endoplasmic reticulum] | several | 3.2.1.113, 3.2.1.- | MNL2 | -
r_4272_EXP_1: alpha 1,2-mannosyloligosaccharide alpha-D-mannohydrolase | H2O [endoplasmic reticulum] + G00011 [endoplasmic reticulum] + 2.05826 prot_P32906 [cytoplasm] => G10694 [endoplasmic reticulum] + D-mannose [endoplasmic reticulum] | several | 3.2.1.113, 3.2.1.- | MNS1 | -
r_4242: Initiation-specific alpha-1,6-mannosyltransferase (EC 2.4.1.232) (Outer chain elongation protein 1) | GDP-alpha-D-mannose [endoplasmic reticulum] + G10694 [endoplasmic reticulum] + 1.87469 prot_P31755 [cytoplasm] => H+ [endoplasmic reticulum] + GDP [endoplasmic reticulum] + G01813 [endoplasmic reticulum] | several | 2.4.1.232 | OCH1 | -
r_4242_REV: Initiation-specific alpha-1,6-mannosyltransferase (EC 2.4.1.232) (Outer chain elongation protein 1) (reversible) | H+ [endoplasmic reticulum] + GDP [endoplasmic reticulum] + G01813 [endoplasmic reticulum] + 1.9418 prot_P31755 [cytoplasm] => GDP-alpha-D-mannose [endoplasmic reticulum] + G10694 [endoplasmic reticulum] | several | 2.4.1.232 | OCH1 | -
r_4243: Alpha-1,3/1,6-mannosyltransferase ALG2 (EC 2.4.1.132) (EC 2.4.1.257) (Asparagine-linked glycosylation protein 2) (GDP-Man:Man(1)GlcNAc(2)-PP-Dol alpha-1,3-mannosyltransferase) (GDP-Man:Man(1)GlcNAc(2)-PP-dolichol mannosyltransferase) (GDP-Man:Man(2)GlcNAc(2)-PP-Dol alpha-1,6-mannosyltransferase) | GDP-alpha-D-mannose [endoplasmic reticulum] + G00003 [endoplasmic reticulum] + 3.32099 prot_P43636 [cytoplasm] => H+ [endoplasmic reticulum] + GDP [endoplasmic reticulum] + G00004 [endoplasmic reticulum] | several | 2.4.1.132, 2.4.1.257 | ALG2 | -
r_4243_REV: Alpha-1,3/1,6-mannosyltransferase ALG2 (EC 2.4.1.132) (EC 2.4.1.257) (Asparagine-linked glycosylation protein 2) (GDP-Man:Man(1)GlcNAc(2)-PP-Dol alpha-1,3-mannosyltransferase) (GDP-Man:Man(1)GlcNAc(2)-PP-dolichol mannosyltransferase) (GDP-Man:Man(2)GlcNAc(2)-PP-Dol alpha-1,6-mannosyltransferase) (reversible) | H+ [endoplasmic reticulum] + GDP [endoplasmic reticulum] + G00004 [endoplasmic reticulum] + 3.21857 prot_P43636 [cytoplasm] => GDP-alpha-D-mannose [endoplasmic reticulum] + G00003 [endoplasmic reticulum] | several | 2.4.1.132, 2.4.1.257 | ALG2 | -
r_4244: GDP-D-mannose:D-Man-alpha-(1->3)-D-Man-beta-(1->4)-D-GlcNAc-beta-(1->4)-D-GlcNAc-diphosphodolichol alpha-6-mannosyltransferase | GDP-alpha-D-mannose [endoplasmic reticulum] + G00004 [endoplasmic reticulum] + 3.32099 prot_P43636 [cytoplasm] => H+ [endoplasmic reticulum] + GDP [endoplasmic reticulum] + G00005 [endoplasmic reticulum] | several | 2.4.1.132, 2.4.1.257 | ALG2 | -
r_4244_REV: GDP-D-mannose:D-Man-alpha-(1->3)-D-Man-beta-(1->4)-D-GlcNAc-beta-(1->4)-D-GlcNAc-diphosphodolichol alpha-6-mannosyltransferase (reversible) | H+ [endoplasmic reticulum] + GDP [endoplasmic reticulum] + G00005 [endoplasmic reticulum] + 3.21857 prot_P43636 [cytoplasm] => GDP-alpha-D-mannose [endoplasmic reticulum] + G00004 [endoplasmic reticulum] | several | 2.4.1.132, 2.4.1.257 | ALG2 | -
r_4310: GDP-mannose:glycolipid 1,2-alpha-D-mannosyltransferase | 2 GDP-alpha-D-mannose [endoplasmic reticulum] + G00005 [endoplasmic reticulum] + 4.5418 prot_P53954 [cytoplasm] => 2 H+ [endoplasmic reticulum] + 2 GDP [endoplasmic reticulum] + G10526 [endoplasmic reticulum] | several | 2.4.1.131 | ALG11 | -
r_4310_REV: GDP-mannose:glycolipid 1,2-alpha-D-mannosyltransferase (reversible) | 2 H+ [endoplasmic reticulum] + 2 GDP [endoplasmic reticulum] + G10526 [endoplasmic reticulum] + 4.25493 prot_P53954 [cytoplasm] => 2 GDP-alpha-D-mannose [endoplasmic reticulum] + G00005 [endoplasmic reticulum] | several | 2.4.1.131 | ALG11 | -
r_4311: GDP-mannose:glycolipid 1,2-alpha-D-mannosyltransferase | 2 GDP-alpha-D-mannose [endoplasmic reticulum] + G10526 [endoplasmic reticulum] + 4.5418 prot_P53954 [cytoplasm] => 2 H+ [endoplasmic reticulum] + 2 GDP [endoplasmic reticulum] + G00006 [endoplasmic reticulum] | several | 2.4.1.131 | ALG11 | -
r_4311_REV: GDP-mannose:glycolipid 1,2-alpha-D-mannosyltransferase (reversible) | 2 H+ [endoplasmic reticulum] + 2 GDP [endoplasmic reticulum] + G00006 [endoplasmic reticulum] + 4.25493 prot_P53954 [cytoplasm] => 2 GDP-alpha-D-mannose [endoplasmic reticulum] + G10526 [endoplasmic reticulum] | several | 2.4.1.131 | ALG11 | -
r_4272_REV_EXP_1: alpha 1,2-mannosyloligosaccharide alpha-D-mannohydrolase (reversible) | G10694 [endoplasmic reticulum] + D-mannose [endoplasmic reticulum] + 2.05826 prot_P32906 [cytoplasm] => H2O [endoplasmic reticulum] + G00011 [endoplasmic reticulum] | several | 3.2.1.113, 3.2.1.- | MNS1 | -
r_4272_EXP_2: alpha 1,2-mannosyloligosaccharide alpha-D-mannohydrolase | H2O [endoplasmic reticulum] + G00011 [endoplasmic reticulum] + 3.16611 prot_Q12205 [cytoplasm] => G10694 [endoplasmic reticulum] + D-mannose [endoplasmic reticulum] | several | 3.2.1.113, 3.2.1.- | MNL2 | -
r_4272_REV_EXP_2: alpha 1,2-mannosyloligosaccharide alpha-D-mannohydrolase (reversible) | G10694 [endoplasmic reticulum] + D-mannose [endoplasmic reticulum] + 3.16611 prot_Q12205 [cytoplasm] => H2O [endoplasmic reticulum] + G00011 [endoplasmic reticulum] | several | 3.2.1.113, 3.2.1.- | MNL2 | -
r_4174: Probable ATP-dependent permease | cholesterol [endoplasmic reticulum] + 2.64749 prot_P25371 [cytoplasm] => cholesterol [endoplasmic reticulum membrane] | several | - | ADP1 | -
r_4174_REV: Probable ATP-dependent permease (reversible) | cholesterol [endoplasmic reticulum membrane] + 2.64749 prot_P25371 [cytoplasm] => cholesterol [endoplasmic reticulum] | several | - | ADP1 | -
r_4181: Manganese-transporting ATPase 1 (EC 3.6.3.-) | ATP [cytoplasm] + H2O [cytoplasm] + Mn(2+) [cytoplasm] + 1.50299 prot_P39986 [cytoplasm] => ADP [cytoplasm] + H+ [cytoplasm] + phosphate [cytoplasm] + Mn(2+) [endoplasmic reticulum] | several | 3.6.3.- | SPF1 | -
r_4181_REV: Manganese-transporting ATPase 1 (EC 3.6.3.-) (reversible) | ADP [cytoplasm] + H+ [cytoplasm] + phosphate [cytoplasm] + Mn(2+) [endoplasmic reticulum] + 1.50299 prot_P39986 [cytoplasm] => ATP [cytoplasm] + H2O [cytoplasm] + Mn(2+) [cytoplasm] | several | 3.6.3.- | SPF1 | -
r_4590_REV: Mn(2+) transport (reversible) | H+ [cytoplasm] + Mn(2+) [cytoplasm] + 2.16506 prot_Q08269 [cytoplasm] => H+ [extracellular] + Mn(2+) [extracellular] | several | - | ALR1 | -
r_4590: Mn(2+) transport | H+ [extracellular] + Mn(2+) [extracellular] + 2.16506 prot_Q08269 [cytoplasm] => H+ [cytoplasm] + Mn(2+) [cytoplasm] | several | - | ALR1 | -
r_4189: 4a-hydroxytetrahydrobiopterin hydro-lyase | 4a-Hydroxytetrahydrobiopterin [mitochondrion] + 0.162338 prot_P38744 [cytoplasm] => H2O [mitochondrion] + Dihydrobiopterin [mitochondrion] | several | 4.2.1.96 | MCO14 | -
r_4189_REV: 4a-hydroxytetrahydrobiopterin hydro-lyase (reversible) | H2O [mitochondrion] + Dihydrobiopterin [mitochondrion] + 0.162338 prot_P38744 [cytoplasm] => 4a-Hydroxytetrahydrobiopterin [mitochondrion] | several | 4.2.1.96 | MCO14 | -
r_4194: Zinc transporter YKE4 | Zn(2+) [cytoplasm] + 0.845032 prot_P40544 [cytoplasm] => Zn(2+) [endoplasmic reticulum] | several | - | YKE4 | -
r_4194_REV: Zinc transporter YKE4 (reversible) | Zn(2+) [endoplasmic reticulum] + 0.845032 prot_P40544 [cytoplasm] => Zn(2+) [cytoplasm] | several | - | YKE4 | -
r_4591_REV_EXP_1: Zn(2+) transport (reversible) | H+ [cytoplasm] + Zn(2+) [cytoplasm] + 0.93907 prot_P32804 [cytoplasm] => H+ [extracellular] + Zn(2+) [extracellular] | several | - | ZRT1 | -
r_4591_EXP_1: Zn(2+) transport | H+ [extracellular] + Zn(2+) [extracellular] + 0.93907 prot_P32804 [cytoplasm] => H+ [cytoplasm] + Zn(2+) [cytoplasm] | several | - | ZRT1 | -
r_4591_REV_EXP_2: Zn(2+) transport (reversible) | H+ [cytoplasm] + Zn(2+) [cytoplasm] + 1.04704 prot_Q12436 [cytoplasm] => H+ [extracellular] + Zn(2+) [extracellular] | several | - | ZRT2 | -
r_4591_EXP_2: Zn(2+) transport | H+ [extracellular] + Zn(2+) [extracellular] + 1.04704 prot_Q12436 [cytoplasm] => H+ [cytoplasm] + Zn(2+) [cytoplasm] | several | - | ZRT2 | -
r_4195_EXP_1: Zinc transporter YKE4 | Zn(2+) [mitochondrion] + 1.0918 prot_P20107 [cytoplasm] => Zn(2+) [vacuole] | several | - | ZRC1 | -
r_4195_REV_EXP_1: Zinc transporter YKE4 (reversible) | Zn(2+) [vacuole] + 1.0918 prot_P20107 [cytoplasm] => Zn(2+) [mitochondrion] | several | - | ZRC1 | -
r_4195_EXP_2: Zinc transporter YKE4 | Zn(2+) [mitochondrion] + 1.08751 prot_P32798 [cytoplasm] => Zn(2+) [vacuole] | several | - | COT1 | -
r_4195_REV_EXP_2: Zinc transporter YKE4 (reversible) | Zn(2+) [vacuole] + 1.08751 prot_P32798 [cytoplasm] => Zn(2+) [mitochondrion] | several | - | COT1 | -
r_4197_EXP_1: NADH-cytochrome b5 reductase 1 (EC 1.6.2.2) (Microsomal cytochrome b reductase) (P35) | NADH [mitochondrion] + 2 Ferricytochrome b5 [mitochondrion] + 0.00795303 prot_P38626 [cytoplasm] => H+ [mitochondrion] + NAD [mitochondrion] + 2 Ferrocytochrome b5 [mitochondrion] | several | 1.6.2.2 | CBR1 | -
r_4197_REV_EXP_1: NADH-cytochrome b5 reductase 1 (EC 1.6.2.2) (Microsomal cytochrome b reductase) (P35) (reversible) | H+ [mitochondrion] + NAD [mitochondrion] + 2 Ferrocytochrome b5 [mitochondrion] + 0.0145806 prot_P38626 [cytoplasm] => NADH [mitochondrion] + 2 Ferricytochrome b5 [mitochondrion] | several | 1.6.2.2 | CBR1 | -
r_4197_EXP_2: NADH-cytochrome b5 reductase 1 (EC 1.6.2.2) (Microsomal cytochrome b reductase) (P35) | NADH [mitochondrion] + 2 Ferricytochrome b5 [mitochondrion] + 0.00862071 prot_P36060 [cytoplasm] => H+ [mitochondrion] + NAD [mitochondrion] + 2 Ferrocytochrome b5 [mitochondrion] | several | 1.6.2.2 | MCR1 | -
r_4197_REV_EXP_2: NADH-cytochrome b5 reductase 1 (EC 1.6.2.2) (Microsomal cytochrome b reductase) (P35) (reversible) | H+ [mitochondrion] + NAD [mitochondrion] + 2 Ferrocytochrome b5 [mitochondrion] + 0.0158046 prot_P36060 [cytoplasm] => NADH [mitochondrion] + 2 Ferricytochrome b5 [mitochondrion] | several | 1.6.2.2 | MCR1 | -
r_4197_EXP_3: NADH-cytochrome b5 reductase 1 (EC 1.6.2.2) (Microsomal cytochrome b reductase) (P35) | NADH [mitochondrion] + 2 Ferricytochrome b5 [mitochondrion] + 0.00891086 prot_Q12746 [cytoplasm] => H+ [mitochondrion] + NAD [mitochondrion] + 2 Ferrocytochrome b5 [mitochondrion] | several | 1.6.2.2 | PGA3 | -
r_4197_REV_EXP_3: NADH-cytochrome b5 reductase 1 (EC 1.6.2.2) (Microsomal cytochrome b reductase) (P35) (reversible) | H+ [mitochondrion] + NAD [mitochondrion] + 2 Ferrocytochrome b5 [mitochondrion] + 0.0163366 prot_Q12746 [cytoplasm] => NADH [mitochondrion] + 2 Ferricytochrome b5 [mitochondrion] | several | 1.6.2.2 | PGA3 | -
r_4207: Glutathione S-transferase omega-like 2 (EC 2.5.1.18) (Extracellular mutant protein 4) (Glutathione-dependent dehydroascorbate reductase) (EC 1.8.5.1) | RX [peroxisome] + glutathione [peroxisome] + 1.04012 prot_P48239 [cytoplasm] => HX [peroxisome] + R-S-glutathione [peroxisome] | several | 2.5.1.18 | GTO1 | -
r_4207_REV: Glutathione S-transferase omega-like 2 (EC 2.5.1.18) (Extracellular mutant protein 4) (Glutathione-dependent dehydroascorbate reductase) (EC 1.8.5.1) (reversible) | HX [peroxisome] + R-S-glutathione [peroxisome] + 0.300485 prot_P48239 [cytoplasm] => RX [peroxisome] + glutathione [peroxisome] | several | 2.5.1.18 | GTO1 | -
r_4209: Glutathione S-transferase omega-like 2 (EC 2.5.1.18) (Extracellular mutant protein 4) (Glutathione-dependent dehydroascorbate reductase) (EC 1.8.5.1) | 2 glutathione [peroxisome] + dehydroascorbate [peroxisome] + 0.00011492 prot_P48239 [cytoplasm] => glutathione disulfide [peroxisome] + ascorbate [peroxisome] | several | 2.5.1.18, 1.8.5.1 | GTO1 | -
r_4209_REV: Glutathione S-transferase omega-like 2 (EC 2.5.1.18) (Extracellular mutant protein 4) (Glutathione-dependent dehydroascorbate reductase) (EC 1.8.5.1) (reversible) | glutathione disulfide [peroxisome] + ascorbate [peroxisome] + 0.00011492 prot_P48239 [cytoplasm] => 2 glutathione [peroxisome] + dehydroascorbate [peroxisome] | several | 2.5.1.18, 1.8.5.1 | GTO1 | -
r_4225_EXP_1: Broad-range acid phosphatase DET1 (EC 3.1.3.-) (Decreased ergosterol transport protein 1) | ATP [cytoplasm] + H2O [cytoplasm] + sterols [extracellular] + 12.1541 prot_Q99288 [cytoplasm] => ADP [cytoplasm] + H+ [cytoplasm] + phosphate [cytoplasm] + sterols [cytoplasm] | several | 3.1.3.- | DET1 | -
r_4225_REV_EXP_1: Broad-range acid phosphatase DET1 (EC 3.1.3.-) (Decreased ergosterol transport protein 1) (reversible) | ADP [cytoplasm] + H+ [cytoplasm] + phosphate [cytoplasm] + sterols [cytoplasm] + 12.1541 prot_Q99288 [cytoplasm] => ATP [cytoplasm] + H2O [cytoplasm] + sterols [extracellular] | several | 3.1.3.- | DET1 | -
r_4225_EXP_2: Broad-range acid phosphatase DET1 (EC 3.1.3.-) (Decreased ergosterol transport protein 1) | ATP [cytoplasm] + H2O [cytoplasm] + sterols [extracellular] + 0.0483767 prot_Q08234 [cytoplasm] => ADP [cytoplasm] + H+ [cytoplasm] + phosphate [cytoplasm] + sterols [cytoplasm] | several | 3.1.3.- | YOL075C | -
r_4225_REV_EXP_2: Broad-range acid phosphatase DET1 (EC 3.1.3.-) (Decreased ergosterol transport protein 1) (reversible) | ADP [cytoplasm] + H+ [cytoplasm] + phosphate [cytoplasm] + sterols [cytoplasm] + 0.0483767 prot_Q08234 [cytoplasm] => ATP [cytoplasm] + H2O [cytoplasm] + sterols [extracellular] | several | 3.1.3.- | YOL075C | -
r_4237: Calcium-transporting ATPase 2 (EC 3.6.3.8) (Vacuolar Ca(2+)-ATPase) | H2O [vacuole] + Ca(2+) [cytoplasm] + ATP [vacuole] + 0.279618 prot_P38929 [cytoplasm] => H+ [vacuole] + phosphate [vacuole] + Ca(2+) [vacuole] + ADP [vacuole] | several | 3.6.3.8 | PMC1 | -
r_4238: Calcium-transporting ATPase 2 (EC 3.6.3.8) (Golgi Ca(2+)-ATPase) | H2O [Golgi] + Ca(2+) [cytoplasm] + ATP [Golgi] + 0.223442 prot_P13586 [cytoplasm] => H+ [Golgi] + phosphate [Golgi] + Ca(2+) [Golgi] + ADP [Golgi] | several | 3.6.3.8 | PMR1 | -
r_4277_EXP_1: acyl-CoA:sn-glycerol-3-phosphate 1-O-acyltransferase | Acyl-CoA [endoplasmic reticulum] + 1-acyl-sn-glycerol 3-phosphate [endoplasmic reticulum] + 2.22278 prot_Q12385 [cytoplasm] => CoA [endoplasmic reticulum] + 1,2-diacyl-sn-glycerol 3-phosphate [endoplasmic reticulum] | several | 2.3.1.51 | ICT1 | -
r_4277_REV_EXP_1: acyl-CoA:sn-glycerol-3-phosphate 1-O-acyltransferase (reversible) | CoA [endoplasmic reticulum] + 1,2-diacyl-sn-glycerol 3-phosphate [endoplasmic reticulum] + 2.4861 prot_Q12385 [cytoplasm] => Acyl-CoA [endoplasmic reticulum] + 1-acyl-sn-glycerol 3-phosphate [endoplasmic reticulum] | several | 2.3.1.51 | ICT1 | -
r_4277_EXP_2: acyl-CoA:sn-glycerol-3-phosphate 1-O-acyltransferase | Acyl-CoA [endoplasmic reticulum] + 1-acyl-sn-glycerol 3-phosphate [endoplasmic reticulum] + 0.50919 prot_Q06508 [cytoplasm] => CoA [endoplasmic reticulum] + 1,2-diacyl-sn-glycerol 3-phosphate [endoplasmic reticulum] | several | 2.3.1.51 | LOA1 | -
r_4277_REV_EXP_2: acyl-CoA:sn-glycerol-3-phosphate 1-O-acyltransferase (reversible) | CoA [endoplasmic reticulum] + 1,2-diacyl-sn-glycerol 3-phosphate [endoplasmic reticulum] + 0.377911 prot_Q06508 [cytoplasm] => Acyl-CoA [endoplasmic reticulum] + 1-acyl-sn-glycerol 3-phosphate [endoplasmic reticulum] | several | 2.3.1.51 | LOA1 | -
r_4327_EXP_1: Magnesium transporter MRS2, mitochondrial (RNA-splicing protein MRS2) | Mg(2+) [cytoplasm] + 1.2241 prot_Q01926 [cytoplasm] => Mg(2+) [mitochondrion] | several | - | MRS2 | -
r_4327_REV_EXP_1: Magnesium transporter MRS2, mitochondrial (RNA-splicing protein MRS2) (reversible) | Mg(2+) [mitochondrion] + 1.2241 prot_Q01926 [cytoplasm] => Mg(2+) [cytoplasm] | several | - | MRS2 | -
r_4327_EXP_2: Magnesium transporter MRS2, mitochondrial (RNA-splicing protein MRS2) | Mg(2+) [cytoplasm] + 1.0633 prot_Q02783 [cytoplasm] => Mg(2+) [mitochondrion] | several | - | MFM1 | -
r_4327_REV_EXP_2: Magnesium transporter MRS2, mitochondrial (RNA-splicing protein MRS2) (reversible) | Mg(2+) [mitochondrion] + 1.0633 prot_Q02783 [cytoplasm] => Mg(2+) [cytoplasm] | several | - | MFM1 | -
r_4592_REV_EXP_1: Mg(2+) transport (reversible) | H+ [cytoplasm] + Mg(2+) [cytoplasm] + 1.49065 prot_P06775 [cytoplasm] => H+ [extracellular] + Mg(2+) [extracellular] | several | - | HIP1 | -
r_4592_EXP_1: Mg(2+) transport | H+ [extracellular] + Mg(2+) [extracellular] + 1.49065 prot_P06775 [cytoplasm] => H+ [cytoplasm] + Mg(2+) [cytoplasm] | several | - | HIP1 | -
r_4592_REV_EXP_2: Mg(2+) transport (reversible) | H+ [cytoplasm] + Mg(2+) [cytoplasm] + 2.16506 prot_Q08269 [cytoplasm] => H+ [extracellular] + Mg(2+) [extracellular] | several | - | ALR1 | -
r_4592_EXP_2: Mg(2+) transport | H+ [extracellular] + Mg(2+) [extracellular] + 2.16506 prot_Q08269 [cytoplasm] => H+ [cytoplasm] + Mg(2+) [cytoplasm] | several | - | ALR1 | -
r_4334: Copper-transporting ATPase (EC 3.6.3.54) (Cu(2+)-ATPase) | ATP [cytoplasm] + H2O [cytoplasm] + Cu2(+) [cytoplasm] + 34.2717 prot_P38995 [cytoplasm] => ADP [cytoplasm] + H+ [cytoplasm] + phosphate [cytoplasm] + Cu2(+) [Golgi] | several | 3.6.3.54 | CCC2 | -
r_4337: Iron-sulfur clusters transporter ATM1, mitochondrial | ATP [mitochondrion] + H2O [mitochondrion] + porphyrin [mitochondrion] + 0.0218175 prot_P40416 [cytoplasm] => ADP [mitochondrion] + H+ [mitochondrion] + phosphate [mitochondrion] + porphyrin [cytoplasm] | several | - | ATM1 | -
r_4337_REV: Iron-sulfur clusters transporter ATM1, mitochondrial (reversible) | ADP [mitochondrion] + H+ [mitochondrion] + phosphate [mitochondrion] + porphyrin [cytoplasm] + 0.0218175 prot_P40416 [cytoplasm] => ATP [mitochondrion] + H2O [mitochondrion] + porphyrin [mitochondrion] | several | - | ATM1 | -
r_4341: glycerol 2-phosphate(2-) transport | glycerol 2-phosphate(2-) [extracellular] => glycerol 2-phosphate(2-) [cytoplasm] | several | - | - | -
r_4341_REV: glycerol 2-phosphate(2-) transport (reversible) | glycerol 2-phosphate(2-) [cytoplasm] => glycerol 2-phosphate(2-) [extracellular] | several | - | - | -
r_4343: L-Threonine phosphate transport in via proton symport | H+ [extracellular] + O-phospho-L-threonine [extracellular] => H+ [cytoplasm] + O-phospho-L-threonine [cytoplasm] | several | - | - | -
r_4343_REV: L-Threonine phosphate transport in via proton symport (reversible) | H+ [cytoplasm] + O-phospho-L-threonine [cytoplasm] => H+ [extracellular] + O-phospho-L-threonine [extracellular] | several | - | - | -
r_4346: Guanosine transport via proton symport | H+ [extracellular] + guanosine 2'-monophosphate [extracellular] => H+ [cytoplasm] + guanosine 2'-monophosphate [cytoplasm] | several | - | - | -
r_4346_REV: Guanosine transport via proton symport (reversible) | H+ [cytoplasm] + guanosine 2'-monophosphate [cytoplasm] => H+ [extracellular] + guanosine 2'-monophosphate [extracellular] | several | - | - | -
r_4348: Guanosine transport via proton symport(for 3'-GMP) | H+ [extracellular] + 3'-GMP [extracellular] => H+ [cytoplasm] + 3'-GMP [cytoplasm] | several | - | - | -
r_4348_REV: Guanosine transport via proton symport(for 3'-GMP) (reversible) | H+ [cytoplasm] + 3'-GMP [cytoplasm] => H+ [extracellular] + 3'-GMP [extracellular] | several | - | - | -
r_4349: 2-Phosphoglycolate transport in/out via proton symport | H+ [extracellular] + 2-phosphoglycolate [extracellular] => H+ [cytoplasm] + 2-phosphoglycolate [cytoplasm] | several | - | - | -
r_4349_REV: 2-Phosphoglycolate transport in/out via proton symport (reversible) | H+ [cytoplasm] + 2-phosphoglycolate [cytoplasm] => H+ [extracellular] + 2-phosphoglycolate [extracellular] | several | - | - | -
r_4352: cysteamine S-phosphate transport via proton symport | cysteamine S-phosphate [extracellular] => cysteamine S-phosphate [cytoplasm] | several | - | - | -